Automatically generated model for Zebrafish-Skin-het - Zebrafish-Skin-het (SimonLammmm/ad-pd-retinoid): Alternate Carbon Metabolism
Organism: an organism or community that the file does not name
14 reactions.
The model file names no subsystems; reactions are grouped by the subsystem or pathway that their identifiers have in BiGG, VMH, KEGG or MetaCyc, so a group may be only a fragment of its pathway.

- 2 Ferricytochrome c [mitochondrial inner membrane] + L-Lactate [mitochondrial matrix] -> Pyruvate [mitochondrial matrix] + 2 H+ [mitochondrial matrix] + 2 Ferrocytochrome C [mitochondrial inner membrane]. (S)-Lactate:ferricytochrome-c 2-oxidoreductase [mitochondria], no gene assigned.
- UDPglucose <-> UDPgalactose in the cytoplasm. UDP-glucose 4-epimerase [cytosol] (EC 5.1.3.2), no gene assigned.
- NAD+ + Methanol <-> NADH + Formaldehyde + H+ in the cytoplasm. methanol:NAD+ oxidoreductase [cytosol] (EC 1.1.1.244), no gene assigned.
- H2O + NAD+ + Acetaldehyde -> NADH + Acetate + H+ in the cytoplasm. Acetaldehyde:NAD+ oxidoreductase [cytosol] (EC 1.2.1.5, 1.2.1.3), no gene assigned.
- H2O + NADP+ + Acetaldehyde -> NADPH + Acetate + H+ in the cytoplasm. Acetaldehyde:NADP+ oxidoreductase [cytosol] (EC 1.2.1.5), no gene assigned.
- ATP + Glycerol -> ADP + Glycerol 3-phosphate in the cytoplasm. ATP:glycerol 3-phosphotransferase [mitochondrial outer membrane] (EC 2.7.1.30), no gene assigned.
- D-Glucose 1-phosphate <-> Alpha-D-glucose 6 phosphate in the cytoplasm. alpha-D-Glucose 1-phosphate 1,6-phosphomutase [cytosol] (EC 5.4.2.2), no gene assigned.
- NAD+ + Glycerol <-> NADH + H+ + D-Glyceraldehyde in the cytoplasm. Glycerol:NAD+ oxidoreductase [cytosol] (EC 1.1.1.21), no gene assigned.
- Alpha-D-Ribose 1-phosphate <-> Ribose 5-phosphate in the cytoplasm. D-Ribose 1,5-phosphomutase [cytosol] (EC 5.4.2.2), no gene assigned.
- N-Acetylneuraminate -> Pyruvate + N-Acetyl-D-mannosamine in the cytoplasm. N-Acetylneuraminate pyruvate-lyase (N-acetyl-D-mannosamine-forming) [cytosol] (EC 4.1.3.3), no gene assigned.
- H2O + N-Acetyl-D-glucosamine 6-phosphate -> Acetate + D-Glucosamine 6-phosphate in the cytoplasm. N-Acetyl-D-glucosamine-6-phosphate amidohydrolase [cytosol] (EC 3.5.1.25), no gene assigned.
- H2O + D-Glucosamine 6-phosphate -> Ammonia + D-Fructose 6-phosphate in the cytoplasm. D-glucosamine-6-phosphate aminohydrolase (ketol isomerizing); [cytosol] (EC 3.5.99.6), no gene assigned.
- H2O + NAD+ + Phenylacetaldehyde <-> NADH + H+ + Phenylacetic acid in the cytoplasm. Phenylacetaldehyde:NAD+ oxidoreductase [cytosol] (EC 1.2.1.5), no gene assigned.
- NADH + H+ + Butanal <-> NAD+ + 1-Butanol in the cytoplasm. [Golgi membrane] (EC 1.1.1, 1.1.1.-), no gene assigned.